# Cardiolipin Biosynthesis CL(15:0/18:0/19:0/i-24:0) (SMP0662318)

Organism: Rattus norvegicus
Category: Metabolite Pathway / Metabolic
Propagated by homology from SMP0221802

## Description
Cardiolipin (CL) is an important component of the inner mitochondrial membrane where it constitutes about 20% of the total lipid composition. It is essential for the optimal function of numerous enzymes that are involved in mitochondrial energy metabolism (Wikipedia). Cardiolipin biosynthesis occurs mainly in the mitochondria, but there also exists an alternative synthesis route for CDP-diacylglycerol that takes place in the endoplasmic reticulum. This second route may supplement this pathway. All membrane-localized enzymes are coloured dark green in the image. First, dihydroxyacetone phosphate (or glycerone phosphate) from glycolysis is used by the cytosolic enzyme glycerol-3-phosphate dehydrogenase [NAD(+)] to synthesize sn-glycerol 3-phosphate. Second, the mitochondrial outer membrane enzyme glycerol-3-phosphate acyltransferase esterifies an acyl-group to the sn-1 position of sn-glycerol 3-phosphate to form 1-acyl-sn-glycerol 3-phosphate (lysophosphatidic acid or LPA). Third, the enzyme 1-acyl-sn-glycerol-3-phosphate acyltransferase converts LPA into phosphatidic acid (PA or 1,2-diacyl-sn-glycerol 3-phosphate) by esterifying an acyl-group to the sn-2 position of the glycerol backbone. PA is then transferred to the inner mitochondrial membrane to continue cardiolipin synthesis. Fourth, magnesium-dependent phosphatidate cytidylyltransferase catalyzes the conversion of PA into CDP-diacylglycerol. Fifth, CDP-diacylglycerol--glycerol-3-phosphate 3-phosphatidyltransferase synthesizes phosphatidylglycerophosphate (PGP). Sixth, phosphatidylglycerophosphatase and protein-tyrosine phosphatase dephosphorylates PGP to form phosphatidylglycerol (PG). Last, cardiolipin synthase catalyzes the synthesis of cardiolipin by transferring a phosphatidyl group from a second CDP-diacylglycerol to PG. It requires a divalent metal cation cofactor.

## References
PMID 15057822, PMID 22673903, PMID 15489334, PMID 15632090